AGORA2 Streptococcus pneumoniae SPN7465, a genome-scale metabolic model of Streptococcus pneumoniae SPN7465: subsystems with one or two reactions

Benzoate degradation
- 2-Hydroxymuconate <-> 4-Oxalocrotonate in the cytosol. 4-oxalocrotonate tautomerase (EC 5.3.2.6), encoded by SPN7465_RS02400.

Fatty acid oxidation
- acyl carrier protein + Acetyl-CoA <-> Acetyl-ACP + CoA in the cytosol. Acetyl Coenzyme A Acp Transacylase (EC 2.3.1.38), encoded by SPN7465_RS05025 and SPN7465_RS05000.
- acyl carrier protein + Malonyl-CoA <-> CoA + Malonyl-[acyl-carrier protein] in the cytosol. Malonyl Coenzyme A-Acp Transacylase (EC 2.3.1.85), encoded by SPN7465_RS05010.

Ascorbate and aldarate metabolism
- L-ascorbate-6-phosphate + H2O -> 3-keto-L-gulonate-6-phosphate + H+ in the cytosol. L-ascorbate 6-phosphate lactonase (EC 3.1.1.-), encoded by SPN7465_RS09155.

Beta-alanine metabolism
- L-aspartate + H+ -> beta-alanine + CO2 in the cytosol. Aspartate 1-Decarboxylase (EC 4.1.1.11, 4.1.1.15), no gene assigned.

Biotin metabolism
- Holocarboxylase (biotin covalent bound to Lys residue of apoC) + ATP + Bicarbonate -> ADP + Carboxybiotin-carboxyl-carrier protein + H+ + phosphate in the cytosol. biotin-carboxyl-carrier-protein:carbon-dioxide ligase (ADP-forming), encoded by SPN7465_RS04995 and unknown gene and SPN7465_RS07765 and SPN7465_RS04985.

Citric acid cycle
- 2-Demethylmenaquinol 8 + Fumarate -> 2-Demethylmenaquinone 8 + Succinate in the cytosol. fumarate reductase (EC 1.3.99.1), no gene assigned.

Nucleotide sugar metabolism
- dTTP + D-Glucose 1-phosphate + H+ -> dTDP-glucose(2-) + Diphosphate in the cytosol. Glucose-1-Phosphate Thymidylyltransferase (EC 2.7.7.24), encoded by SPN7465_RS05270.
- dTDP-glucose(2-) -> dTDP-4-dehydro-6-deoxy-alpha-D-glucose(2-) + H2O in the cytosol. DTDPglucose 4, 6-Dehydratase (EC 4.2.1.46), encoded by SPN7465_RS10830 or SPN7465_RS05260.

Lipopolysaccharide biosynthesis
- phosphate + Sucrose <-> D-Fructose + D-Glucose 1-phosphate in the cytosol. Glucosyltransferase IV, reversible (EC 2.4.1.-), encoded by SPN7465_RS07735.

tRNA Charging
- L-Glutamyl-tRNA(Glu) + H+ + NADPH -> L-Glutamate 1-semialdehyde + NADP+ + tRNA (Glu) in the cytosol. glutamyl-tRNA reductase (EC 1.2.1.70), no gene assigned.
- ATP + L-glutamate + tRNA (Glu) -> AMP + L-Glutamyl-tRNA(Glu) + Diphosphate in the cytosol. Glutamyl-tRNA synthetase (EC 6.1.1.17), encoded by SPN7465_RS10730.

Miscellaneous
- CO2 + H2O <-> H+ + Bicarbonate in the cytosol. Carboxylic Acid Dissociation (EC 4.2.1.1), encoded by SPN7465_RS06785.

Biosynthesis of siderophore group nonribosomal peptides
- H2O + Isochorismate -> 2,3-Dihydro-2,3-dihydroxybenzoate + Pyruvate in the cytosol. isochorismatase (EC 3.3.2.1), encoded by SPN7465_RS06910.

Oxidative phosphorylation
- H2O + Diphosphate -> H+ + 2 phosphate in the cytosol. Inorganic Diphosphatase (EC 3.6.1.1), encoded by SPN7465_RS08465.

Lipoate metabolism
- ATP + Lipoate <-> lipoyl-AMP(1-) + Diphosphate in the cytosol. RE1944 (EC 2.3.1.65), encoded by SPN7465_RS02915.

ROS detoxification
- 2 H+ + 2 superoxide -> Hydrogen peroxide + O2 in the cytosol. Superoxide Dismutase (EC 1.15.1.1), encoded by SPN7465_RS01155.
- Hydrogen peroxide + Reduced thioredoxin -> 2 H2O + Oxidized thioredoxin in the cytosol. hydrogen peroxide reductase (thioredoxin) (EC 1.11.1.7), encoded by SPN7465_RS07095.

Others
- H2O + Peptide-L-methionine + Oxidized thioredoxin <-> Peptide-L-methionine (R)-S-oxide + Reduced thioredoxin in the cytosol. Peptide-methionine thioredoxin-disulfide S-oxidoreductase, encoded by SPN7465_RS03910 or SPN7465_RS00710.

Sulfur metabolism
- H+ + NADPH + Oxidized thioredoxin <-> NADP+ + Reduced thioredoxin in the cytosol. Thioredoxin reductase (EC 1.8.1.9), encoded by SPN7465_RS04390 or SPN7465_RS08605.

Unassigned
- ATP + D-glycerate -> 3-Phospho-D-glycerate + ADP + H+ in the cytosol. ATP:(R)-Glycerate 3-Phosphotransferase Ec:2.7.1.31, encoded by SPN7465_RS06965 or SPN7465_RS00225 or SPN7465_RS10160 or SPN7465_RS03025.